salidroside biosynthesis in an organism or community that the file does not name
Subsystem of Fischerella-sp-NIES-3754 (paromita98/RECONSTRUCTION-OF-GENOME-SCALE-METABOLIC-MODEL), a genome-scale metabolic model of an organism or community that the file does not name. It holds 35 reactions.

- NAD + Ethanol ⇌ H+ + NADH + Acetaldehyde in the cytosol. Ethanol:NAD+ oxidoreductase (EC 1.1.1.1), no gene assigned. KEGG R00754; MetaNetX MNXR95725.
- NAD + Glycerol ⇌ H+ + NADH + D-Glyceraldehyde in the cytosol. Glycerol:NAD+ oxidoreductase (EC 1.1.1.1), no gene assigned. KEGG R01036; MetaNetX MNXR95709.
- NAD + Retinol ⇌ H+ + NADH + Retinal in the cytosol. Retinol:NAD+ oxidoreductase (EC 1.1.1.1), no gene assigned. KEGG R02124; MetaNetX MNXR103439.
- H2O + O2 + Tryptamine → H2O2 + NH3 + Indoleacetaldehyde in the cytosol. Tryptamine:oxygen oxidoreductase(deaminating)(flavin-containing) (EC 1.4.3.4, 1.4.3.9), no gene assigned. KEGG R02173; MetaNetX MNXR104952.
- H+ + NADH + Propanal ⇌ NAD + Optal in the cytosol. Propane-1,3-diol:NAD+ 1-oxidoreductase (EC 1.1.1.1), no gene assigned. KEGG R02377; MetaNetX MNXR95727.
- H2O + O2 + Tyramine → H2O2 + NH3 + 4-Hydroxyphenylacetaldehyde in the cytosol. Tyramine:oxygen oxidoreductase(deaminating)(flavin-containing) (EC 1.4.3.4, 1.4.3.9), no gene assigned. KEGG R02382; MetaNetX MNXR104996.
- NAD + Tyrosol ⇌ H+ + NADH + 4-Hydroxyphenylacetaldehyde in the cytosol. 4-Hydroxyphenylethanol:NAD+ oxidoreductase (EC 1.1.1.1), no gene assigned. KEGG R04304; MetaNetX MNXR108795.
- H2O + O2 + Aminoacetone → H2O2 + NH3 + 2-Oxopropanal in the cytosol. Aminoacetone:oxygen oxidoreductase(deaminating)(flavin-containing) (EC 1.4.3.4, 1.4.3.9), no gene assigned. KEGG R02529; MetaNetX MNXR95149.
- H2O + O2 + Arterenol → H2O2 + NH3 + 3,4-Dihydroxymandelaldehyde in the cytosol. 4-[(1R)-2-Amino-1-hydroxyethyl]-1,2-benzenediol:oxygen oxidoreductase(deaminating)(flavin-containing) (EC 1.4.3.4, 1.4.3.9), no gene assigned. KEGG R02532; MetaNetX MNXR94988.
- NAD + 3,4-Dihydroxyphenylethyleneglycol ⇌ H+ + NADH + 3,4-Dihydroxymandelaldehyde in the cytosol. 3,4-Dihydroxyphenylethyleneglycol:NAD+ oxidoreductase (EC 1.1.1.1), no gene assigned. KEGG R04880; MetaNetX MNXR94833.
- NAD + 2-phenylethanol ⇌ H+ + NADH + alpha-Tolualdehyde in the cytosol. Phenylethylalcohol:NAD+ oxidoreductase (EC 1.1.1.1), no gene assigned. KEGG R02611; MetaNetX MNXR95722.
- H2O + O2 + Phenethylamine → H2O2 + NH3 + alpha-Tolualdehyde in the cytosol. Phenethylamine:oxygen oxidoreductase (deaminating) (EC 1.4.3.4, 1.4.3.9), no gene assigned. KEGG R02613; MetaNetX MNXR102461.
- H2O + O2 + Serotonin → H2O2 + NH3 + 5-Hydroxyindoleacetaldehyde in the cytosol. 5-Hydroxytryptamine:oxygen oxidoreductase(deaminating)(flavin-containing) (EC 1.4.3.4, 1.4.3.9), no gene assigned. KEGG R02908; MetaNetX MNXR95082.
- H2O + O2 + L-Adrenaline → H2O2 + 3,4-Dihydroxymandelaldehyde + Methanamine in the cytosol. 4-[(1R)-1-Hydroxy-2-(methylamino)ethyl]-1,2-benzenediol:oxygen oxidoreductase(deaminating)(flavin-containing) (EC 1.4.3.4, 1.4.3.9), no gene assigned. KEGG R02919; MetaNetX MNXR107825.
- H2O + O2 + N-Acetylputrescine → H2O2 + NH3 + N4-Acetylaminobutanal in the cytosol. N-Acetylputrescine:oxygen oxidoreductase(deaminating)(flavin-containing) (EC 1.4.3.4, 1.4.3.9), no gene assigned. KEGG R04025; MetaNetX MNXR95900.
- H2O + O2 + Dopamine → H2O2 + NH3 + Protocatechuatealdehyde in the cytosol. 4-(2-Aminoethyl)-1,2-benzenediol:oxygen oxidoreductase(deaminating)(flavin-containing) (EC 1.4.3.4, 1.4.3.9), no gene assigned. KEGG R04300; MetaNetX MNXR94989.
- H2O + O2 + 3-Methylhistamine → H2O2 + NH3 + Methylimidazoleacetaldehyde in the cytosol. N-Methylhistamine:oxygen oxidoreductase (deaminating) (copper-containing) (EC 1.4.3.4, 1.4.3.9), no gene assigned. KEGG R04674; MetaNetX MNXR109037.
- NAD + 5beta-Cholestane-3alpha,7alpha,26-triol ⇌ H+ + NADH + 3alpha,7alpha-Dihydroxy-5beta-cholestan-26-al in the cytosol. rxn03282 (EC 1.1.1.1), no gene assigned. KEGG R04805; MetaNetX MNXR109129.
- H2O + O2 + 3-Methoxytyramine → H2O2 + NH3 + 3-Methoxy-4-hydroxyphenylacetaldehyde in the cytosol. 3-Methoxytyramine:oxygen oxidoreductase (deaminating) (copper-containing) (EC 1.4.3.4, 1.4.3.9), no gene assigned. KEGG R04890; MetaNetX MNXR94931.
- H2O + O2 + L-Normetanephrine → H2O2 + NH3 + 3-Methoxy-4-hydroxyphenylglycolaldehyde in the cytosol. L-Normetanephrine:oxygen oxidoreductase (deaminating) (copper-containing) (EC 1.4.3.4, 1.4.3.9), no gene assigned. KEGG R04893; MetaNetX MNXR109198.
- H2O + O2 + L-Metanephrine → H2O2 + Methanamine + 3-Methoxy-4-hydroxyphenylglycolaldehyde in the cytosol. L-Metanephrine:oxygen oxidoreductase (deaminating) (flavin-containing) (EC 1.4.3.4, 1.4.3.9), no gene assigned. KEGG R04894; MetaNetX MNXR109199.
- O2 + 3-Hydroxykynurenamine → H2O2 + NH3 + Quinoline-4,8-diol in the cytosol. 3-Hydroxykynurenamine:oxygen oxidoreductase(deaminating)(flavin-containing) (EC 1.4.3.4, 1.4.3.9), no gene assigned. KEGG R04907; MetaNetX MNXR94907.
- O2 + 5-Hydroxykynurenamine → H2O2 + NH3 + Quinoline-4,6-diol in the cytosol. 5-Hydroxykynurenamine:oxygen oxidoreductase(deaminating)(flavin-containing) (EC 1.4.3.4, 1.4.3.9), no gene assigned.
- NAD + Isoamyl alcohol ⇌ H+ + NADH + 3-Methylbutanal in the cytosol. 3-Methylbutanol:NAD(P) oxidoreductase (EC 1.1.1.1), no gene assigned. MetaNetX MNXR95720.
- NAD + 1-Naphthalenemethanol ⇌ H+ + NADH + 1-Naphthaldehyde in the cytosol. 1-hydroxymethylnaphthalene:NAD+ oxidoreductase (EC 1.1.1.1), no gene assigned. KEGG R06917; MetaNetX MNXR110642.
- NAD + (2-Naphthyl)methanol ⇌ H+ + NADH + 2-Naphthaldehyde in the cytosol. (2-naphthyl)methanol:NAD+ oxidoreductase (EC 1.1.1.1), no gene assigned. KEGG R06927; MetaNetX MNXR110652.
- H+ + NADH + Chloral hydrate → H2O + NAD + Trichloroethanol in the cytosol. Trichloroethanol:NAD+ oxidoreductase (EC 1.1.1.1), no gene assigned. KEGG R07105; MetaNetX MNXR110813.
- H+ + NADH + Aldophosphamide ⇌ NAD + Alcophosphamide in the cytosol. alcophosphamide:NAD+ oxidoreductase (EC 1.1.1.1), no gene assigned. KEGG R08281; MetaNetX MNXR111836.
- NAD + 2-Phenyl-1,3-propanediol monocarbamate ⇌ H+ + NADH + 3-Carbamoyl-2-phenylpropionaldehyde in the cytosol. 2-phenyl-1,3-propanediol monocarbamate:NAD+ oxidoreductase (EC 1.1.1.1), no gene assigned. KEGG R08306; MetaNetX MNXR111858.
- NAD + 4-Hydroxy-5-phenyltetrahydro-1,3-oxazin-2-one ⇌ H+ + NADH + 5-Phenyl-1,3-oxazinane-2,4-dione in the cytosol. 4-hydroxy-5-phenyltetrahydro-1,3-oxazin-2-one:NAD+ oxidoreductase (EC 1.1.1.1), no gene assigned. KEGG R08310; MetaNetX MNXR111862.
- H2O + O2 + Didemethylcitalopram → H2O2 + NH3 + Citalopram aldehyde in the cytosol. didemethylcitalopram:oxygen oxidoreductase(deaminating)(flavin-containing) (EC 1.4.3.4, 1.4.3.9), no gene assigned. KEGG R08348; MetaNetX MNXR97217.
- H2O + O2 + Citalopram → H2O2 + Citalopram aldehyde + (CH3)2NH in the cytosol. Citalopram:oxygen oxidoreductase(deaminating)(flavin-containing) (EC 1.4.3.4, 1.4.3.9), no gene assigned. KEGG R08346; MetaNetX MNXR111897.
- H2O + O2 + Demethylcitalopram → H2O2 + Methanamine + Citalopram aldehyde in the cytosol. Demethylcitalopram:oxygen oxidoreductase(deaminating)(flavin-containing) (EC 1.4.3.4, 1.4.3.9), no gene assigned. KEGG R08347; MetaNetX MNXR111898.
- NAD + trans-3-Chloro-2-propene-1-ol ⇌ H+ + NADH + 3-Chloroallyl aldehyde in the cytosol. trans-3-Chloro-2-propene-1-ol:NAD+ oxidoreductase (EC 1.1.1.1), no gene assigned. KEGG R05233; MetaNetX MNXR109409.
- NAD + cis-3-Chloro-2-propene-1-ol ⇌ H+ + NADH + cis-3-Chloroallyl aldehyde in the cytosol. cis-3-Chloro-2-propene-1-ol:NAD+ oxidoreductase (EC 1.1.1.1), no gene assigned. KEGG R05234; MetaNetX MNXR109410.